BiGGr 2763104_3: Threonine and Lysine Metabolism
Organism: Escherichia coli O150:H6 (genome 2763104.3)
19 reactions and 24 genes.
The model file names no subsystems; reactions are grouped by the subsystem or pathway that their identifiers have in BiGG, VMH, KEGG or MetaCyc, so a group may be only a fragment of its pathway.

1. succinyl-diaminopimelate desuccinylase, EC 3.5.1.18
   H2O + N-(3-carboxylatopropionyl)-LL-2,6-diaminopimelate(2-) → (2S,6S)-2,6-diaminopimelic acid dizwitterion + succinate(2-)  (cytosol)
   Genes: EIHJDBNP_04576

2. diaminopimelate epimerase, EC 5.1.1.7
   (2S,6S)-2,6-diaminopimelic acid dizwitterion ⇌ meso-2,6-diaminopimelic acid dizwitterion  (cytosol)
   Genes: EIHJDBNP_01401

3. diaminopimelate decarboxylase, EC 4.1.1.20
   meso-2,6-diaminopimelic acid dizwitterion + hydron → CO2 + L-lysinium(1+)  (cytosol)
   Genes: EIHJDBNP_00301

4. lysine 2,3-aminomutase, EC 5.4.3.2
   L-lysinium(1+) ⇌ (3S)-3,6-diammoniohexanoate  (cytosol)
   Genes: EIHJDBNP_01876

5. lysine decarboxylase, EC 4.1.1.18
   hydron + L-lysinium(1+) → cadaverine(2+) + CO2  (cytosol)
   Genes: EIHJDBNP_02298 or EIHJDBNP_01773

6. homoserine kinase, EC 2.7.1.39
   ATP(4-) + L-homoserine → ADP(3-) + hydron + O-phosphonato-L-homoserine(2-)  (cytosol)
   Genes: EIHJDBNP_02116

7. aspartate kinase, EC 2.7.2.4
   L-aspartate(1-) + ATP(4-) ⇌ 4-phosphonato-L-aspartic acid(2-) + ADP(3-)  (cytosol)
   Genes: EIHJDBNP_02115 or EIHJDBNP_01546 or EIHJDBNP_01647

8. aspartate-semialdehyde dehydrogenase, EC 1.2.1.11
   L-aspartic acid 4-semialdehyde + NADP(3-) + phosphate ⇌ 4-phosphonato-L-aspartic acid(2-) + hydron + NADPH(4-)  (cytosol)
   Genes: EIHJDBNP_00991

9. dihydrodipicolinate reductase (NADPH), EC 1.3.1.26
   (S)-2,3-dihydrodipicolinate(2-) + hydron + NADPH(4-) → NADP(3-) + (S)-2,3,4,5-tetrahydrodipicolinate(2-)  (cytosol)
   Genes: EIHJDBNP_02142

10. homoserine dehydrogenase (NADPH), EC 1.1.1.3
   L-homoserine + NADP(3-) ⇌ L-aspartic acid 4-semialdehyde + hydron + NADPH(4-)  (cytosol)
   Genes: EIHJDBNP_01546 or EIHJDBNP_02115

11. dihydrodipicolinate synthase
   L-aspartic acid 4-semialdehyde + pyruvate → (S)-2,3-dihydrodipicolinate(2-) + 2 H2O + hydron  (cytosol)
   Genes: EIHJDBNP_04584

12. L-allo-threonine dehydrogenase, EC 1.1.1.381
   L-allothreonine zwitterion + NADP(3-) ⇌ L-2-amino-3-oxobutanoic acid + hydron + NADPH(4-)  (cytosol)
   Genes: EIHJDBNP_03673

13. L-2-amino-3-oxobutanoate decarboxylation (spontaneous), EC 1.1.1.381
   L-2-amino-3-oxobutanoic acid + hydron → ammonioacetone + CO2  (cytosol)
   Genes: none (spontaneous)

14. aminopropanol dehydrogenase reversible, EC 1.1.1.75, 2.3.1.37
   ammonioacetone + hydron + NADH(2-) ⇌ (2R)-2-hydroxypropylammonium + NAD(1-)  (cytosol)
   Genes: EIHJDBNP_01556

15. tetrahydrodipicolinate succinylase, EC 2.3.1.117
   H2O + succinyl-CoA(5-) + (S)-2,3,4,5-tetrahydrodipicolinate(2-) → coenzyme A(4-) + L-2-succinylamino-6-oxoheptanedioate(3-)  (cytosol)
   Genes: EIHJDBNP_02277

16. succinyldiaminopimelate transaminase, EC 2.6.1.17
   2-oxoglutarate(2-) + N-(3-carboxylatopropionyl)-LL-2,6-diaminopimelate(2-) ⇌ L-glutamate(1-) + L-2-succinylamino-6-oxoheptanedioate(3-)  (cytosol)
   Genes: EIHJDBNP_00913 or EIHJDBNP_03849 or EIHJDBNP_00094 or EIHJDBNP_02943

17. phospho-L-threonine phosphatase (periplasmic), EC 3.1.3
   H2O + O-phosphonato-L-threonine(2-) → phosphate + L-threonine zwitterion  (periplasm)
   Genes: EIHJDBNP_01688 or EIHJDBNP_02475

18. L-allo-Threonine Aldolase
   L-allothreonine zwitterion → acetaldehyde + glycine  (cytosol)
   Genes: EIHJDBNP_04643 or EIHJDBNP_02909

19. Threonine aldolase, EC 4.1.2.48, 4.1.2.5
   L-threonine zwitterion → acetaldehyde + glycine  (cytosol)
   Genes: EIHJDBNP_04643 or EIHJDBNP_02909

Genes: EIHJDBNP_01876, EIHJDBNP_04576, EIHJDBNP_01401, EIHJDBNP_02142, EIHJDBNP_02116, EIHJDBNP_00913, EIHJDBNP_03849, EIHJDBNP_00094, EIHJDBNP_02943, EIHJDBNP_04584, EIHJDBNP_02115, EIHJDBNP_01546, EIHJDBNP_01647, EIHJDBNP_00991, EIHJDBNP_00301, EIHJDBNP_01688, EIHJDBNP_02475, EIHJDBNP_02298, EIHJDBNP_01773, EIHJDBNP_02277, EIHJDBNP_04643, EIHJDBNP_02909, EIHJDBNP_03673, EIHJDBNP_01556